palmitoleate biosynthesis I (from (5Z)-dodec-5-enoate) in an organism or community that the file does not name
Subsystem of BC (cumbof/muODE), a genome-scale metabolic model of an organism or community that the file does not name. It holds 81 reactions and 11 genes.

- H+ + NADH + (2E)-Dodecenoyl-[acp] → NAD + Dodecanoyl-ACP in the cytosol. Dodecanoyl-[acyl-carrier protein]:malonyl-CoA C-acyltransferase(decarboxylating, oxoacyl- and enoyl-reducing) (EC 2.3.1.85, 2.3.1.86), encoded by CP022412_2_1114 or CP022412_2_3154 or CP022412_2_421 or CP022412_2_980.
- H+ + Dodecanoyl-ACP + Malonyl-acyl-carrierprotein- → CO2 + 3-oxotetradecanoyl-acp + ACP in the cytosol. dodecanoyl-[acyl-carrier-protein]:malonyl-[acyl-carrier-protein] C-acyltransferase (decarboxylating) (EC 2.3.1.85, 2.3.1.86), encoded by CP022412_2_1114 or CP022412_2_1161 or CP022412_2_2322 or CP022412_2_421 or CP022412_2_848 or CP022412_2_980.
- NADP + HMA ⇌ H+ + NADPH + 3-oxotetradecanoyl-acp in the cytosol. (3R)-3-Hydroxytetradecanoyl-[acyl-carrier-protein]:NADP+ oxidoreductase (EC 2.3.1.85, 2.3.1.86), encoded by CP022412_2_1114 or CP022412_2_1131 or CP022412_2_421 or CP022412_2_980.
- H2O + Dodecanoyl-ACP → H+ + ACP + ddca in the cytosol. Dodecanoyl-[acyl-carrier-protein] hydrolase (EC 3.1.2.21), encoded by CP022412_2_2307 or CP022412_2_234.
- (R)-3-Hydroxybutanoyl-[acyl-carrier protein] → H2O + But-2-enoyl-[acyl-carrier protein] in the cytosol. (3R)-3-Hydroxybutanoyl-[acyl-carrier-protein] hydro-lyase (EC 4.2.1.59), encoded by CP022412_2_1436.
- H+ + NADH + But-2-enoyl-[acyl-carrier protein] → NAD + Butyryl-ACP in the cytosol. Butyryl-[acyl-carrier protein]:malonyl-CoA C-acyltransferase(decarboxylating, oxoacyl- and enoyl-reducing) (EC 2.3.1.85, 2.3.1.86), encoded by CP022412_2_1114 or CP022412_2_3154 or CP022412_2_421 or CP022412_2_980.
- H+ + Butyryl-ACP + Malonyl-acyl-carrierprotein- → CO2 + 3-Oxohexanoyl-[acp] + ACP in the cytosol. butyryl-[acyl-carrier protein]:malonyl-[acyl-carrier-protein] C-acyltransferase (decarboxylating) (EC 2.3.1.85, 2.3.1.86), encoded by CP022412_2_1114 or CP022412_2_1161 or CP022412_2_2322 or CP022412_2_421 or CP022412_2_848 or CP022412_2_980.
- NADP + D-3-Hydroxyhexanoyl-[acp] ⇌ H+ + NADPH + 3-Oxohexanoyl-[acp] in the cytosol. (3R)-3-Hydroxyhexanoyl-[acyl-carrier-protein]:NADP+ oxidoreductase (EC 2.3.1.85, 2.3.1.86), encoded by CP022412_2_1114 or CP022412_2_1131 or CP022412_2_421 or CP022412_2_980.
- (R)-3-Hydroxyacyl-[acyl-carrier protein] ⇌ H2O + But-2-enoyl-[acyl-carrier protein] in the cytosol. 3-hydroxyacyl-[acyl-carrier-protein] dehydratase (n-C4:0) (EC 4.2.1.59), encoded by CP022412_2_1436.
- D-3-Hydroxyhexanoyl-[acp] ⇌ H2O + (2E)-Hexenoyl-[acp] in the cytosol. (3R)-3-Hydroxybutanoyl-[acyl-carrier-protein] hydro-lyase (EC 2.3.1.85, 2.3.1.86), encoded by CP022412_2_1114 or CP022412_2_1436 or CP022412_2_421 or CP022412_2_980.
- H+ + NADH + (2E)-Hexenoyl-[acp] → NAD + Hexanoyl-ACP in the cytosol. Hexanoyl-[acyl-carrier protein]:malonyl-CoA C-acyltransferase(decarboxylating, oxoacyl- and enoyl-reducing) (EC 2.3.1.85, 2.3.1.86), encoded by CP022412_2_1114 or CP022412_2_3154 or CP022412_2_421 or CP022412_2_980.
- H+ + Hexanoyl-ACP + Malonyl-acyl-carrierprotein- → CO2 + 3-oxooctanoyl-acp + ACP in the cytosol. hexanoyl-[acyl-carrier protein]:malonyl-[acyl-carrier-protein] C-acyltransferase (decarboxylating) (EC 2.3.1.85, 2.3.1.86), encoded by CP022412_2_1114 or CP022412_2_1161 or CP022412_2_2322 or CP022412_2_421 or CP022412_2_848 or CP022412_2_980.
- NADP + (R)-3-Hydroxyoctanoyl-[acyl-carrier protein] ⇌ H+ + NADPH + 3-oxooctanoyl-acp in the cytosol. (3R)-3-Hydroxyoctanoyl-[acyl-carrier-protein]:NADP+ oxidoreductase (EC 2.3.1.85, 2.3.1.86), encoded by CP022412_2_1114 or CP022412_2_1131 or CP022412_2_421 or CP022412_2_980.
- R-3-hydroxypalmitoyl-acyl-carrierprotein- ⇌ H2O + (2E)-Hexadecenoyl-[acp] in the cytosol. (3R)-3-Hydroxypalmitoyl-[acyl-carrier-protein] hydro-lyase (EC 2.3.1.85, 2.3.1.86), encoded by CP022412_2_1114 or CP022412_2_1436 or CP022412_2_421 or CP022412_2_980.
- H+ + NADH + (2E)-Hexadecenoyl-[acp] → NAD + hexadecanoyl-acp in the cytosol. Hexadecanoyl-[acyl-carrier protein]:malonyl-CoA C-acyltransferase(decarboxylating, oxoacyl- and enoyl-reducing) (EC 2.3.1.85, 2.3.1.86), encoded by CP022412_2_1114 or CP022412_2_3154 or CP022412_2_421 or CP022412_2_980.
- H+ + NADH + (2E)-Hexadecenoyl-[acp] → NAD + Palmitoyl-ACP in the cytosol. trans hexadecenoyl-[acp] reductase (EC 1.3.1.9), encoded by CP022412_2_3154.
- H+ + Malonyl-acyl-carrierprotein- + Palmitoyl-ACP → CO2 + ACP + 3-Oxooctadecanoyl-[acyl-carrier protein] in the cytosol. 3-oxoacyl-[acyl-carrier-protein] synthase (n-C18:0) (EC 2.3.1.179, 2.3.1.41), encoded by CP022412_2_848.
- H+ + NADPH + 3-Oxooctadecanoyl-[acyl-carrier protein] ⇌ NADP + R-3-Hydroxyoctadecanoyl-acyl-carrierprotein- in the cytosol. 3-oxoacyl-[acyl-carrier-protein] reductase (n-C18:0) (EC 1.1.1.100), encoded by CP022412_2_1131.
- R-3-Hydroxyoctadecanoyl-acyl-carrierprotein- → H2O + trans-octadec-2-enoyl-[acyl-carrier protein] in the cytosol. 3-hydroxyacyl-[acyl-carrier-protein] dehydratase (n-C18:0) (EC 4.2.1.59), encoded by CP022412_2_1436.
- (R)-3-Hydroxyoctanoyl-[acyl-carrier protein] → H2O + (2E)-Octenoyl-[acp] in the cytosol. (3R)-3-Hydroxybutanoyl-[acyl-carrier-protein] hydro-lyase (EC 2.3.1.85, 2.3.1.86), encoded by CP022412_2_1114 or CP022412_2_1436 or CP022412_2_421 or CP022412_2_980.
- H+ + NADH + (2E)-Octenoyl-[acp] → NAD + Octanoyl-ACP in the cytosol. Octanoyl-[acyl-carrier protein]:malonyl-CoA C-acyltransferase(decarboxylating, oxoacyl- and enoyl-reducing) (EC 2.3.1.85, 2.3.1.86), encoded by CP022412_2_1114 or CP022412_2_3154 or CP022412_2_421 or CP022412_2_980.
- H+ + Octanoyl-ACP + Malonyl-acyl-carrierprotein- → CO2 + 3-oxodecanoyl-acp + ACP in the cytosol. Octanoyl-[acyl-carrier protein]:malonyl-[acyl-carrier-protein] C-acyltransferase (decarboxylating) (EC 2.3.1.85, 2.3.1.86), encoded by CP022412_2_1114 or CP022412_2_1161 or CP022412_2_2322 or CP022412_2_421 or CP022412_2_848 or CP022412_2_980.
- H+ + NADPH + 3-oxodecanoyl-acp → NADP + (R)-3-Hydroxydecanoyl-[acyl-carrier protein] in the cytosol. (3R)-3-Hydroxydecanoyl-[acyl-carrier-protein]:NADP+ oxidoreductase (EC 2.3.1.85, 2.3.1.86), encoded by CP022412_2_1114 or CP022412_2_1131 or CP022412_2_421 or CP022412_2_980.
- (R)-3-Hydroxydecanoyl-[acyl-carrier protein] ⇌ H2O + (2E)-Decenoyl-[acp] in the cytosol. (3R)-3-Hydroxybutanoyl-[acyl-carrier-protein] hydro-lyase (EC 2.3.1.85, 2.3.1.86), encoded by CP022412_2_1114 or CP022412_2_1436 or CP022412_2_421 or CP022412_2_980.
- H+ + NADH + (2E)-Decenoyl-[acp] → NAD + Decanoyl-ACP in the cytosol. Decanoyl-[acyl-carrier protein]:malonyl-CoA C-acyltransferase(decarboxylating, oxoacyl- and enoyl-reducing) (EC 2.3.1.85, 2.3.1.86), encoded by CP022412_2_1114 or CP022412_2_3154 or CP022412_2_421 or CP022412_2_980.
- H+ + Decanoyl-ACP + Malonyl-acyl-carrierprotein- → CO2 + 3-oxododecanoyl-acp + ACP in the cytosol. Decanoyl-[acyl-carrier protein]:malonyl-[acyl-carrier-protein] C-acyltransferase (decarboxylating) (EC 2.3.1.85, 2.3.1.86), encoded by CP022412_2_1114 or CP022412_2_1161 or CP022412_2_2322 or CP022412_2_421 or CP022412_2_848 or CP022412_2_980.
- NADP + D-3-Hydroxydodecanoyl-[acp] ⇌ H+ + NADPH + 3-oxododecanoyl-acp in the cytosol. (3R)-3-Hydroxydodecanoyl-[acyl-carrier-protein]:NADP+ oxidoreductase (EC 2.3.1.85, 2.3.1.86), encoded by CP022412_2_1114 or CP022412_2_1131 or CP022412_2_421 or CP022412_2_980.
- H2O + Decanoyl-ACP → H+ + ACP + Decanoate in the cytosol. fatty-acyl-ACP hydrolase (EC 3.1.2.14), no gene assigned.
- H2O + Octanoyl-ACP → H+ + ACP + octanoate in the cytosol. fatty-acyl-ACP hydrolase (EC 3.1.2.14), no gene assigned.
- HMA ⇌ H2O + (2E)-Tetradecenoyl-[acp] in the cytosol. (3R)-3-Hydroxypalmitoyl-[acyl-carrier-protein] hydro-lyase (EC 2.3.1.85, 2.3.1.86), encoded by CP022412_2_1114 or CP022412_2_1436 or CP022412_2_421 or CP022412_2_980.
- H+ + NADH + (2E)-Tetradecenoyl-[acp] → NAD + Myristoyl-ACP in the cytosol. Tetradecanoyl-[acyl-carrier protein]:malonyl-CoA C-acyltransferase(decarboxylating, oxoacyl- and enoyl-reducing) (EC 2.3.1.85, 2.3.1.86), encoded by CP022412_2_1114 or CP022412_2_3154 or CP022412_2_421 or CP022412_2_980.
- H+ + Myristoyl-ACP + Malonyl-acyl-carrierprotein- → CO2 + 3-oxohexadecanoyl-acp + ACP in the cytosol. Tetradecanoyl-[acyl-carrier protein]:malonyl-[acyl-carrier-protein] C-acyltransferase (decarboxylating) (EC 2.3.1.85, 2.3.1.86), encoded by CP022412_2_1114 or CP022412_2_1161 or CP022412_2_2322 or CP022412_2_421 or CP022412_2_848 or CP022412_2_980.
- NADP + R-3-hydroxypalmitoyl-acyl-carrierprotein- ⇌ H+ + NADPH + 3-oxohexadecanoyl-acp in the cytosol. (3R)-3-Hydroxypalmitoyl-[acyl-carrier-protein]:NADP+ oxidoreductase (EC 2.3.1.85, 2.3.1.86), encoded by CP022412_2_1114 or CP022412_2_1131 or CP022412_2_421 or CP022412_2_980.
- H2O + Myristoyl-ACP → H+ + ACP + Myristic acid in the cytosol. fatty-acyl-ACP hydrolase (EC 3.1.2.14), no gene assigned.
- NADP + (R)-3-Hydroxybutanoyl-[acyl-carrier protein] ⇌ H+ + NADPH + Acetoacetyl-ACP in the cytosol. (3R)-3-Hydroxybutanoyl-[acyl-carrier protein]:NADP+ oxidoreductase (EC 2.3.1.85, 2.3.1.86), encoded by CP022412_2_1114 or CP022412_2_1131 or CP022412_2_421 or CP022412_2_980.
- H+ + Malonyl-acyl-carrierprotein- + Acetyl-ACP → CO2 + Acetoacetyl-ACP + ACP in the cytosol. Acyl-[acyl-carrier-protein]:malonyl-[acyl-carrier-protein] C-acyltransferase (decarboxylating) (EC 2.3.1.85, 2.3.1.86), encoded by CP022412_2_1114 or CP022412_2_1161 or CP022412_2_2322 or CP022412_2_421 or CP022412_2_848 or CP022412_2_980.
- H+ + NADPH + 4-methyl-3-oxo-hexanoyl-ACP ⇌ NADP + 4-methyl-3-hydroxy-hexanoyl-ACP in the cytosol. 4-methyl-3-oxo-hexanoyl-ACP:NADP+ oxidoreductase (EC 1.1.1.100), encoded by CP022412_2_1131.
- H+ + NADPH + 6-methyl-3-oxo-octanoyl-ACP ⇌ NADP + 6-methyl-3-hydroxy-octanoyl-ACP in the cytosol. 6-methyl-3-oxo-octanoyl-ACP:NADP+ oxidoreductase (EC 1.1.1.100), encoded by CP022412_2_1131.
- H+ + NADPH + 8-methyl-3-oxo-decanoyl-ACP ⇌ NADP + 8-methyl-3-hydroxy-decanoyl-ACP in the cytosol. 8-methyl-3-oxo-decanoyl-ACP:NADP+ oxidoreductase (EC 1.1.1.100), encoded by CP022412_2_1131.
- H+ + NADPH + 10-methyl-3-oxo-dodecanoyl-ACP ⇌ NADP + 10-methyl-3-hydroxy-dodecanoyl-ACP in the cytosol. 10-methyl-3-oxo-dodecanoyl-ACP:NADP+ oxidoreductase (EC 1.1.1.100), encoded by CP022412_2_1131.
- H+ + NADPH + 12-methyl-3-oxo-tetra-decanoyl-ACP ⇌ NADP + 12-methyl-3-hydroxy-tetra-decanoyl-ACP in the cytosol. 12-methyl-3-oxo-tetra-decanoyl-ACP:NADP+ oxidoreductase (EC 1.1.1.100), encoded by CP022412_2_1131.
- H+ + NADPH + 14-methyl-3-oxo-hexa-decanoyl-ACP ⇌ NADP + 14-methyl-3-hydroxy-hexa-decanoyl-ACP in the cytosol. 14-methyl-3-oxo-hexa-decanoyl-ACP:NADP+ oxidoreductase (EC 1.1.1.100), encoded by CP022412_2_1131.
- H+ + NADPH + 5-methyl-3-oxo-hexanoyl-ACP ⇌ NADP + 5-methyl-3-hydroxy-hexanoyl-ACP in the cytosol. 5-methyl-3-oxo-hexanoyl-ACP:NADP+ oxidoreductase (EC 1.1.1.100), encoded by CP022412_2_1131.
- H+ + NADPH + 7-methyl-3-oxo-octanoyl-ACP ⇌ NADP + 7-methyl-3-hydroxy-octanoyl-ACP in the cytosol. 7-methyl-3-oxo-octanoyl-ACP:NADP+ oxidoreductase (EC 1.1.1.100), encoded by CP022412_2_1131.
- H+ + NADPH + 9-methyl-3-oxo-decanoyl-ACP ⇌ NADP + 9-methyl-3-hydroxy-decanoyl-ACP in the cytosol. 9-methyl-3-oxo-decanoyl-ACP:NADP+ oxidoreductase (EC 1.1.1.100), encoded by CP022412_2_1131.
- H+ + NADPH + 11-methyl-3-oxo-dodecanoyl-ACP ⇌ NADP + 11-methyl-3-hydroxy-dodecanoyl-ACP in the cytosol. 11-methyl-3-oxo-dodecanoyl-ACP:NADP+ oxidoreductase (EC 1.1.1.100), encoded by CP022412_2_1131.
- H+ + NADPH + 13-methyl-3-oxo-tetra-decanoyl-ACP ⇌ NADP + 13-methyl-3-hydroxy-tetra-decanoyl-ACP in the cytosol. 13-methyl-3-oxo-tetra-decanoyl-ACP:NADP+ oxidoreductase (EC 1.1.1.100), encoded by CP022412_2_1131.
- H+ + NADPH + 15-methyl-3-oxo-hexa-decanoyl-ACP ⇌ NADP + 15-methyl-3-hydroxy-hexa-decanoyl-ACP in the cytosol. 15-methyl-3-oxo-hexa-decanoyl-ACP:NADP+ oxidoreductase (EC 1.1.1.100), encoded by CP022412_2_1131.
- H+ + NADPH + 4-methyl-3-oxo-pentanoyl-ACP ⇌ NADP + 4-methyl-3-hydroxy-pentanoyl-ACP in the cytosol. 4-methyl-3-oxo-pentanoyl-ACP:NADP+ oxidoreductase (EC 1.1.1.100), encoded by CP022412_2_1131.
- H+ + NADPH + 6-methyl-3-oxo-heptanoyl-ACP ⇌ NADP + 6-methyl-3-hydroxy-heptanoyl-ACP in the cytosol. 6-methyl-3-oxo-heptanoyl-ACP:NADP+ oxidoreductase (EC 1.1.1.100), encoded by CP022412_2_1131.
- H+ + NADPH + 8-methyl-3-oxo-nonanoyl-ACP ⇌ NADP + 8-methyl-3-hydroxy-nonanoyl-ACP in the cytosol. 8-methyl-3-oxo-nonanoyl-ACP:NADP+ oxidoreductase (EC 1.1.1.100), encoded by CP022412_2_1131.
- H+ + NADPH + 10-methyl-3-oxo-undecanoyl-ACP ⇌ NADP + 10-methyl-3-hydroxy-undecanoyl-ACP in the cytosol. 10-methyl-3-oxo-undecanoyl-ACP:NADP+ oxidoreductase (EC 1.1.1.100), encoded by CP022412_2_1131.
- H+ + NADPH + 12-methyl-3-oxo-tridecanoyl-ACP ⇌ NADP + 12-methyl-3-hydroxy-tridecanoyl-ACP in the cytosol. 12-methyl-3-oxo-tridecanoyl-ACP:NADP+ oxidoreductase (EC 1.1.1.100), encoded by CP022412_2_1131.
- H+ + NADPH + 14-methyl-3-oxo-pentadecanoyl-ACP ⇌ NADP + 14-methyl-3-hydroxy-pentadecanoyl-ACP in the cytosol. 14-methyl-3-oxo-pentadecanoyl-ACP:NADP+ oxidoreductase (EC 1.1.1.100), encoded by CP022412_2_1131.
- H+ + NADPH + 3-Oxooctodecanoyl-ACP ⇌ NADP + 3-Hydroxyoctodecanoyl-ACP in the cytosol. 3-Hydroxyoctodecanoyl-ACP:NADP+ oxidoreductase (EC 1.1.1.100), encoded by CP022412_2_1131.
- H+ + NADH + trans-2,3-Dehydroacyl-[acyl-carrier protein] → NAD + Acyl-[acyl-carrier protein] in the cytosol. acyl-[acyl-carrier-protein]:NAD+ oxidoreductase (EC 1.3.1.9), encoded by CP022412_2_3154.
- R-3-hydroxypalmitoyl-acyl-carrierprotein- ⇌ H2O + 2-Hexadecenoyl-[acyl-carrier protein] in the cytosol. (3R)-3-Hydroxypalmitoyl-[acyl-carrier protein] hydro-lyase (EC 4.2.1.59), encoded by CP022412_2_1436.
- H+ + NADH + (2E)-Octadecenoyl-[acp] → NAD + Stearoyl-[acyl-carrier protein] in the cytosol. rxn07579 (EC 1.3.1.9), encoded by CP022412_2_3154.
- H2O + Stearoyl-[acyl-carrier protein] → H+ + ACP + ocdca in the cytosol. RXN-9548 (EC 3.1.2.14), no gene assigned.
- H+ + Malonyl-acyl-carrierprotein- + cis-dec-3-enoyl-[acyl-carrier protein] → CO2 + ACP + 3-oxo-cis-dodec-5-enoyl-[acyl-carrier protein] in the cytosol. 3-oxoacyl-[acyl-carrier-protein] synthase (n-C12:1) (EC 2.3.1.179, 2.3.1.41), encoded by CP022412_2_848.
- H+ + NADPH + 3-oxo-cis-dodec-5-enoyl-[acyl-carrier protein] ⇌ NADP + (R)-3-hydroxy-cis-dodec-5-enoyl-[acyl-carrier protein] in the cytosol. 3-oxoacyl-[acyl-carrier-protein] reductase (n-C12:1) (EC 1.1.1.100), encoded by CP022412_2_1131.
- (R)-3-hydroxy-cis-dodec-5-enoyl-[acyl-carrier protein] → H2O + trans-3-cis-5-dodecenoyl-[acyl-carrier protein] in the cytosol. 3-hydroxyacyl-[acyl-carrier-protein] dehydratase (n-C12:1) (EC 4.2.1.59), encoded by CP022412_2_1436.
- H+ + NADH + trans-3-cis-5-dodecenoyl-[acyl-carrier protein] ⇌ NAD + cis-dodec-5-enoyl-[acyl-carrier protein] in the cytosol. enoyl-[acyl-carrier-protein] reductase (NADH) (n-C12:1) (EC 1.3.1.9), encoded by CP022412_2_3154.
- H+ + Malonyl-acyl-carrierprotein- + cis-dodec-5-enoyl-[acyl-carrier protein] → CO2 + ACP + 3-oxo-cis-myristol-7-eoyl-[acyl-carrier protein] in the cytosol. 3-oxoacyl-[acyl-carrier-protein] synthase (n-C14:1) (EC 2.3.1.179, 2.3.1.41), encoded by CP022412_2_848.
- H+ + NADPH + 3-oxo-cis-myristol-7-eoyl-[acyl-carrier protein] ⇌ NADP + (R)-3-hydroxy-cis-myristol-7-eoyl-[acyl-carrier protein] in the cytosol. 3-oxoacyl-[acyl-carrier-protein] reductase (n-C14:1) (EC 1.1.1.100), encoded by CP022412_2_1131.
- (R)-3-hydroxy-cis-myristol-7-eoyl-[acyl-carrier protein] → H2O + trans-3-cis-7-myristoleoyl-[acyl-carrier protein] in the cytosol. 3-hydroxyacyl-[acyl-carrier-protein] dehydratase (n-C14:1) (EC 4.2.1.59), encoded by CP022412_2_1436.
- H+ + NADH + trans-3-cis-7-myristoleoyl-[acyl-carrier protein] ⇌ NAD + Tetradecenoyl-ACP in the cytosol. enoyl-[acyl-carrier-protein] reductase (NADH) (n-C14:1) (EC 1.3.1.9), encoded by CP022412_2_3154.
- H+ + Malonyl-acyl-carrierprotein- + Tetradecenoyl-ACP → CO2 + ACP + 3-oxo-cis-palm-9-eoyl-[acyl-carrier protein] in the cytosol. 3-oxoacyl-[acyl-carrier-protein] synthase (n-C16:1) (EC 2.3.1.179, 2.3.1.41), encoded by CP022412_2_848.
- H+ + NADPH + 3-oxo-cis-palm-9-eoyl-[acyl-carrier protein] ⇌ NADP + (R)-3-hydroxy-cis-palm-9-eoyl-[acyl-carrier protein] in the cytosol. 3-oxoacyl-[acyl-carrier-protein] reductase (n-C16:1) (EC 1.1.1.100), encoded by CP022412_2_1131.
- (R)-3-hydroxy-cis-palm-9-eoyl-[acyl-carrier protein] → H2O + trans-3-cis-9-palmitoleoyl-[acyl-carrier protein] in the cytosol. 3-hydroxyacyl-[acyl-carrier-protein] dehydratase (n-C16:1) (EC 4.2.1.59), encoded by CP022412_2_1436.
- H+ + NADH + trans-3-cis-9-palmitoleoyl-[acyl-carrier protein] ⇌ NAD + Hexadecenoyl-ACP in the cytosol. enoyl-[acyl-carrier-protein] reductase (NADH) (n-C16:1) (EC 1.3.1.9), encoded by CP022412_2_3154.
- H+ + Malonyl-acyl-carrierprotein- + Hexadecenoyl-ACP → CO2 + ACP + 3-oxo-cis-vacc-11-enoyl-[acyl-carrier protein] in the cytosol. 3-oxoacyl-[acyl-carrier-protein] synthase (n-C18:1) (EC 2.3.1.179, 2.3.1.41), encoded by CP022412_2_848.
- H+ + NADPH + 3-oxo-cis-vacc-11-enoyl-[acyl-carrier protein] ⇌ NADP + (R)-3-hydroxy-cis-vacc-11-enoyl-[acyl-carrier protein] in the cytosol. 3-oxoacyl-[acyl-carrier-protein] reductase (n-C18:1) (EC 1.1.1.100), encoded by CP022412_2_1131.
- (R)-3-hydroxy-cis-vacc-11-enoyl-[acyl-carrier protein] → H2O + trans-3-cis-11-vacceoyl-[acyl-carrier protein] in the cytosol. 3-hydroxyacyl-[acyl-carrier-protein] dehydratase (n-C18:1) (EC 4.2.1.59), encoded by CP022412_2_1436.
- H+ + NADH + trans-3-cis-11-vacceoyl-[acyl-carrier protein] ⇌ NAD + Octadecenoyl-ACP in the cytosol. enoyl-[acyl-carrier-protein] reductase (NADH) (n-C18:1) (EC 1.3.1.9), encoded by CP022412_2_3154.
- H2O + Octadecanoyl-ACP → H+ + ACP + ocdca in the cytosol. fatty-acyl-ACP hydrolase (EC 3.1.2.14), no gene assigned.
- 12 H+ + 8 NADPH + 4 Malonyl-acyl-carrierprotein- + Iso-C6:0 ACP → 4 CO2 + 4 H2O + 8 NADP + 4 ACP + Iso-C14:0 ACP in the cytosol. b-ketoacyl synthetase (Iso-C14:0) (EC 2.3.1.179, 2.3.1.41), encoded by CP022412_2_848.
- 12 H+ + 8 NADPH + 4 Malonyl-acyl-carrierprotein- + Iso-C7:0 ACP → 4 CO2 + 4 H2O + 8 NADP + 4 ACP + iso-C15:0 ACP in the cytosol. b-ketoacyl synthetase (Iso-C15:0) (EC 2.3.1.179, 2.3.1.41), encoded by CP022412_2_848.
- 15 H+ + 10 NADPH + 5 Malonyl-acyl-carrierprotein- + Fatty Acid (n-C5:0 ACP) → 5 CO2 + 5 H2O + 10 NADP + 5 ACP + pentadecanoyl-ACP (n-C15:0ACP) in the cytosol. b-ketoacyl synthetase (C15:0) (EC 2.3.1.179, 2.3.1.41), encoded by CP022412_2_848.
- 15 H+ + 10 NADPH + 5 Malonyl-acyl-carrierprotein- + Iso-C6:0 ACP → 5 CO2 + 5 H2O + 10 NADP + 5 ACP + Iso-C16:0 ACP in the cytosol. b-ketoacyl synthetase (Iso-C16:0) (EC 2.3.1.179, 2.3.1.41), encoded by CP022412_2_848.
- 18 H+ + 12 NADPH + 6 Malonyl-acyl-carrierprotein- + Fatty Acid (n-C5:0 ACP) → 6 CO2 + 6 H2O + 12 NADP + 6 ACP + heptadecanoyl-ACP (n-C17:0ACP) in the cytosol. b-ketoacyl synthetase (C17:0) (EC 2.3.1.179, 2.3.1.41), encoded by CP022412_2_848.